phospholipases in an organism or community that the file does not name
Subsystem of ecoli_k12 (kshitijtandon/fisabio-gapseq-workshop), a genome-scale metabolic model of an organism or community that the file does not name. It holds 49 reactions and 1 gene.

1. Phosphatidylethanolamine 1-acylhydrolase, EC 3.1.1.32
   H2O + Phosphatidylethanolamine <=> H+ + Carboxylic acid + L-1-Lysophosphatidylethanolamine  (cytosol)
   Genes: NP_418265.1
   KEGG R02054; MetaNetX MNXR107291

2. Phosphatidylcholine 2-acylhydrolase, EC 3.1.1.4
   H2O + Lecithin <=> H+ + Carboxylic acid + 2-Lysolecithin  (cytosol)
   Genes: NP_418265.1
   KEGG R01313, R01315; MetaNetX MNXR106918

3. Phosphatidylcholine 1-acylhydrolase, EC 3.1.1.32
   H2O + Lecithin <=> H+ + Carboxylic acid + 3-Lysolecithin  (cytosol)
   Genes: NP_418265.1
   KEGG R01314, R01316; MetaNetX MNXR106919

4. Plasmenylethanolamine 2-acylhydrolase, EC 3.1.1.4
   H2O + Plasmenylethanolamine <=> H+ + Carboxylic acid + 1-Alkenylglycerophosphoethanolamine  (cytosol)
   Genes: NP_418265.1
   KEGG R07379; MetaNetX MNXR111036

5. Plasmanylcholine 2-acylhydrolase, EC 3.1.1.4
   H2O + 1-Radyl-2-acyl-sn-glycero-3-phosphocholine <=> H+ + Carboxylic acid + 1-Alkyl-sn-glycero-3-phosphocholine  (cytosol)
   Genes: NP_418265.1
   MetaNetX MNXR111044

6. Plasmenylcholine 2-acylhydrolase, EC 3.1.1.4
   H2O + Plasmenylcholine <=> H+ + Carboxylic acid + 1-Alkenylglycerophosphocholine  (cytosol)
   Genes: NP_418265.1
   KEGG R03107; MetaNetX MNXR107951

7. Plasmenylcholine 2-acylhydrolase, EC 3.1.1.4
   H2O + Plasmenylcholine <=> H+ + Alkanate + 1-Alkenylglycerophosphocholine  (cytosol)
   Genes: NP_418265.1
   KEGG R03107; MetaNetX MNXR107951

8. Phosphatidylcholine 1-acylhydrolase, EC 3.1.1.32
   3-Lysolecithin + Fatty acid => H2O + Lecithin  (cytosol)
   Genes: NP_418265.1

9. Phospholipase A1 (phosphatidate, n-C12:0) (periplasm), EC 3.1.1.32
   H2O + 1,2-didodecanoyl-sn-glycerol 3-phosphate => H+ + ddca + 2-dodecanoyl-sn-glycerol 3-phosphate  (cytosol)
   Genes: NP_418265.1

10. Phospholipase A1 (phosphatidate, n-C14:0) (periplasm), EC 3.1.1.32
   H2O + 1,2-ditetradecanoyl-sn-glycerol 3-phosphate => H+ + Myristic acid + 2-tetradecanoyl-sn-glycerol 3-phosphate  (cytosol)
   Genes: NP_418265.1

11. Phospholipase A1 (phosphatidate, n-C14:1) (periplasm), EC 3.1.1.32
   H2O + 1,2-ditetradec-7-enoyl-sn-glycerol 3-phosphate => H+ + tetradecenoate + 2-tetradec-7-enoyl-sn-glycerol 3-phosphate  (cytosol)
   Genes: NP_418265.1

12. Phospholipase A1 (phosphatidate, n-C16:0) (periplasm), EC 3.1.1.32
   H2O + 1,2-dihexadecanoyl-sn-glycerol 3-phosphate => H+ + Palmitate + 2-hexadecanoyl-sn-glycerol 3-phosphate  (cytosol)
   Genes: NP_418265.1

13. Phospholipase A1 (phosphatidate, n-C16:1) (periplasm), EC 3.1.1.32
   H2O + 1,2-dihexadec-9-enoyl-sn-glycerol 3-phosphate => H+ + hexadecenoate + 2-hexadec-9-enoyl-sn-glycerol 3-phosphate  (cytosol)
   Genes: NP_418265.1

14. Phospholipase A1 (phosphatidate, n-C18:0) (periplasm), EC 3.1.1.32
   H2O + 1,2-dioctadecanoyl-sn-glycerol 3-phosphate => H+ + ocdca + 2-octadecanoyl-sn-glycerol 3-phosphate  (cytosol)
   Genes: NP_418265.1

15. Phospholipase A1 (phosphatidate, n-C18:1) (periplasm), EC 3.1.1.32
   H2O + 1,2-dioctadec-11-enoyl-sn-glycerol 3-phosphate => H+ + octadecenoate + 2-octadec-11-enoyl-sn-glycerol 3-phosphate  (cytosol)
   Genes: NP_418265.1

16. Phospholipase A1 (phosphatidylethanolamine, n-C12:0) (periplasm), EC 3.1.1.32
   H2O + phosphatidylethanolamine didodecanoyl => H+ + ddca + 2-Acyl-sn-glycero-3-phosphoethanolamine dodecanoyl  (cytosol)
   Genes: NP_418265.1

17. Phospholipase A1 (phosphatidylethanolamine, n-C14:0) (periplasm), EC 3.1.1.32
   H2O + phosphatidylethanolamine ditetradecanoyl => H+ + Myristic acid + 2-Acyl-sn-glycero-3-phosphoethanolamine tetradecanoyl  (cytosol)
   Genes: NP_418265.1

18. Phospholipase A1 (phosphatidylethanolamine, n-C14:1) (periplasm), EC 3.1.1.32
   H2O + phosphatidylethanolamine ditetradec-7-enoyl => H+ + tetradecenoate + 2-Acyl-sn-glycero-3-phosphoethanolamine tetradec-7-enoyl  (cytosol)
   Genes: NP_418265.1

19. Phospholipase A1 (phosphatidylethanolamine, n-C16:0) (periplasm), EC 3.1.1.32
   H2O + phosphatidylethanolamine dihexadecanoyl => H+ + Palmitate + 2-Acyl-sn-glycero-3-phosphoethanolamine (n-C16:0)  (cytosol)
   Genes: NP_418265.1

20. Phospholipase A1 (phosphatidylethanolamine, n-C16:1) (periplasm), EC 3.1.1.32
   H2O + phosphatidylethanolamine dihexadec-9enoyl => H+ + hexadecenoate + 2-Acyl-sn-glycero-3-phosphoethanolamine hexadec-9-enoyl  (cytosol)
   Genes: NP_418265.1

21. Phospholipase A1 (phosphatidylethanolamine, n-C18:0) (periplasm), EC 3.1.1.32
   H2O + phosphatidylethanolamine dioctadecanoyl => H+ + ocdca + 2-Acyl-sn-glycero-3-phosphoethanolamine (n-C18:0)  (cytosol)
   Genes: NP_418265.1

22. Phospholipase A1 (phosphatidylethanolamine, n-C18:1) (periplasm), EC 3.1.1.32
   H2O + phosphatidylethanolamine dioctadec-11-enoyl => H+ + octadecenoate + 2-Acyl-sn-glycero-3-phosphoethanolamine octadec-11-enoyl  (cytosol)
   Genes: NP_418265.1

23. Phospholipase A1 (phosphatidylglycerol, n-C12:0) (periplasm), EC 3.1.1.32
   H2O + Phosphatidylglycerol didodecanoyl => H+ + ddca + 2-Acyl-sn-glycero-3-phosphoglycerol dodecanoyl  (cytosol)
   Genes: NP_418265.1

24. Phospholipase A1 (phosphatidylglycerol, n-C14:0) (periplasm), EC 3.1.1.32
   H2O + Phosphatidylglycerol ditetradecanoyl => H+ + Myristic acid + 2-Acyl-sn-glycero-3-phosphoglycerol tetradecanoyl  (cytosol)
   Genes: NP_418265.1

25. Phospholipase A1 (phosphatidylglycerol, n-C14:1) (periplasm), EC 3.1.1.32
   H2O + Phosphatidylglycerol ditetradec-7-enoyl => H+ + tetradecenoate + 2-Acyl-sn-glycero-3-phosphoglycerol tetradec-7-enoyl  (cytosol)
   Genes: NP_418265.1

26. Phospholipase A1 (phosphatidylglycerol, n-C16:0) (periplasm), EC 3.1.1.32
   H2O + Phosphatidylglycerol dihexadecanoyl => H+ + Palmitate + 2-Acyl-sn-glycero-3-phosphoglycerol hexadecanoyl  (cytosol)
   Genes: NP_418265.1

27. Phospholipase A1 (phosphatidylglycerol, n-C16:1) (periplasm), EC 3.1.1.32
   H2O + Phosphatidylglycerol dihexadec-9-enoyl => H+ + hexadecenoate + 2-Acyl-sn-glycero-3-phosphoglycerol hexadec-9-enoyl  (cytosol)
   Genes: NP_418265.1

28. Phospholipase A1 (phosphatidylglycerol, n-C18:0) (periplasm), EC 3.1.1.32
   H2O + Phosphatidylglycerol dioctadecanoyl => H+ + ocdca + 2-Acyl-sn-glycero-3-phosphoglycerol octadecanoyl  (cytosol)
   Genes: NP_418265.1

29. Phospholipase A1 (phosphatidylglycerol, n-C18:1) (periplasm), EC 3.1.1.32
   H2O + Phosphatidylglycerol dioctadec-11-enoyl => H+ + octadecenoate + 2-Acyl-sn-glycero-3-phosphoglycerol octadec-11-enoyl  (cytosol)
   Genes: NP_418265.1

30. Phospholipase A2 (phosphatidate, n-C12:0) (periplasm), EC 3.1.1.4
   H2O + 1,2-didodecanoyl-sn-glycerol 3-phosphate => 2 H+ + ddca + 1-dodecanoyl-sn-glycerol 3-phosphate  (cytosol)
   Genes: NP_418265.1

31. Phospholipase A2 (phosphatidate, n-C14:0) (periplasm), EC 3.1.1.4
   H2O + 1,2-ditetradecanoyl-sn-glycerol 3-phosphate => 2 H+ + Myristic acid + 1-tetradecanoyl-sn-glycerol 3-phosphate  (cytosol)
   Genes: NP_418265.1

32. Phospholipase A2 (phosphatidate, n-C14:1) (periplasm), EC 3.1.1.4
   H2O + 1,2-ditetradec-7-enoyl-sn-glycerol 3-phosphate => H+ + 1-tetradec-7-enoyl-sn-glycerol 3-phosphate + tetradecenoate  (cytosol)
   Genes: NP_418265.1

33. Phospholipase A2 (phosphatidate, n-C16:0) (periplasm), EC 3.1.1.4
   H2O + 1,2-dihexadecanoyl-sn-glycerol 3-phosphate => H+ + Palmitate + 1-hexadecanoyl-sn-glycerol 3-phosphate  (cytosol)
   Genes: NP_418265.1

34. Phospholipase A2 (phosphatidate, n-C16:1) (periplasm), EC 3.1.1.4
   H2O + 1,2-dihexadec-9-enoyl-sn-glycerol 3-phosphate => H+ + 1-hexadec-9-enoyl-sn-glycerol 3-phosphate + hexadecenoate  (cytosol)
   Genes: NP_418265.1

35. Phospholipase A2 (phosphatidate, n-C18:0) (periplasm), EC 3.1.1.4
   H2O + 1,2-dioctadecanoyl-sn-glycerol 3-phosphate => 2 H+ + 1-octadecanoyl-sn-glycerol 3-phosphate + ocdca  (cytosol)
   Genes: NP_418265.1

36. Phospholipase A2 (phosphatidate, n-C18:1) (periplasm), EC 3.1.1.4
   H2O + 1,2-dioctadec-11-enoyl-sn-glycerol 3-phosphate => H+ + 1-octadec-11-enoyl-sn-glycerol 3-phosphate + octadecenoate  (cytosol)
   Genes: NP_418265.1

37. Phospholipase A2 (phosphatidylethanolamine, n-C12:0) (periplasm), EC 3.1.1.4
   H2O + phosphatidylethanolamine didodecanoyl => H+ + ddca + 1-Acyl-sn-glycero-3-phosphoethanolamine dodecanoyl  (cytosol)
   Genes: NP_418265.1

38. Phospholipase A2 (phosphatidylethanolamine, n-C14:0) (periplasm), EC 3.1.1.4
   H2O + phosphatidylethanolamine ditetradecanoyl => H+ + Myristic acid + 1-Acyl-sn-glycero-3-phosphoethanolamine tetradecanoyl  (cytosol)
   Genes: NP_418265.1

39. Phospholipase A2 (phosphatidylethanolamine, n-C14:1) (periplasm), EC 3.1.1.4
   H2O + phosphatidylethanolamine ditetradec-7-enoyl => H+ + tetradecenoate + 1-Acyl-sn-glycero-3-phosphoethanolamine tetradec-7-enoyl  (cytosol)
   Genes: NP_418265.1

40. Phospholipase A2 (phosphatidylethanolamine, n-C16:0) (periplasm), EC 3.1.1.4
   H2O + phosphatidylethanolamine dihexadecanoyl => H+ + Palmitate + 1-Acyl-sn-glycero-3-phosphoethanolamine hexadecanoyl  (cytosol)
   Genes: NP_418265.1

41. Phospholipase A2 (phosphatidylethanolamine, n-C16:1) (periplasm), EC 3.1.1.4
   H2O + phosphatidylethanolamine dihexadec-9enoyl => H+ + hexadecenoate + 1-Acyl-sn-glycero-3-phosphoethanolamine hexadec-9-enoyl  (cytosol)
   Genes: NP_418265.1

42. Phospholipase A2 (phosphatidylethanolamine, n-C18:1) (periplasm), EC 3.1.1.4
   H2O + phosphatidylethanolamine dioctadec-11-enoyl => H+ + octadecenoate + L-2-Lysophosphatidylethanolamine  (cytosol)
   Genes: NP_418265.1

43. Phospholipase A2 (phosphatidylglycerol, n-C12:0) (periplasm), EC 3.1.1.4
   H2O + Phosphatidylglycerol didodecanoyl => H+ + ddca + 1-Acyl-sn-glycero-3-phosphoglycerol dodecanoyl  (cytosol)
   Genes: NP_418265.1

44. Phospholipase A2 (phosphatidylglycerol, n-C14:0) (periplasm), EC 3.1.1.4
   H2O + Phosphatidylglycerol ditetradecanoyl => H+ + Myristic acid + 1-Acyl-sn-glycero-3-phosphoglycerol tetradecanoyl  (cytosol)
   Genes: NP_418265.1

45. Phospholipase A2 (phosphatidylglycerol, n-C14:1) (periplasm), EC 3.1.1.4
   H2O + Phosphatidylglycerol ditetradec-7-enoyl => H+ + tetradecenoate + 1-Acyl-sn-glycero-3-phosphoglycerol tetradec-7-enoyl  (cytosol)
   Genes: NP_418265.1

46. Phospholipase A2 (phosphatidylglycerol, n-C16:0) (periplasm), EC 3.1.1.4
   H2O + Phosphatidylglycerol dihexadecanoyl => H+ + Palmitate + 1-Acyl-sn-glycero-3-phosphoglycerol hexadecanoyl  (cytosol)
   Genes: NP_418265.1

47. Phospholipase A2 (phosphatidylglycerol, n-C16:1) (periplasm), EC 3.1.1.4
   H2O + Phosphatidylglycerol dihexadec-9-enoyl => H+ + hexadecenoate + 1-Acyl-sn-glycero-3-phosphoglycerol hexadec-9-enoyl  (cytosol)
   Genes: NP_418265.1

48. Phospholipase A2 (phosphatidylglycerol, n-C18:0) (periplasm), EC 3.1.1.4
   H2O + Phosphatidylglycerol dioctadecanoyl => H+ + ocdca + 1-Acyl-sn-glycero-3-phosphoglycerol octadecanoyl  (cytosol)
   Genes: NP_418265.1

49. Phospholipase A2 (phosphatidylglycerol, n-C18:1) (periplasm), EC 3.1.1.4
   H2O + Phosphatidylglycerol dioctadec-11-enoyl => H+ + octadecenoate + 1-Acyl-sn-glycero-3-phosphoglycerol octadec-11-enoyl  (cytosol)
   Genes: NP_418265.1